Cardiolipin Biosynthesis CL(16:1(9Z)/20:2(11Z,14Z)/20:5(5Z,8Z,11Z,14Z,17Z)/18:1(9Z)) (SMP0210724)

Organism: Homo sapiens
Category: Metabolite Pathway / Metabolic

Summary:
Cardiolipin (CL) is an important component of the inner mitochondrial membrane where it constitutes about 20% of the total lipid composition. It is essential for the optimal function of numerous enzymes that are involved in mitochondrial energy metabolism (Wikipedia). Cardiolipin biosynthesis occurs mainly in the mitochondria, but there also exists an alternative synthesis route for CDP-diacylglycerol that takes place in the endoplasmic reticulum. This second route may supplement this pathway. All membrane-localized enzymes are coloured dark green in the image. First, dihydroxyacetone phosphate (or glycerone phosphate) from glycolysis is used by the cytosolic enzyme glycerol-3-phosphate dehydrogenase [NAD(+)] to synthesize sn-glycerol 3-phosphate. Second, the mitochondrial outer membrane enzyme glycerol-3-phosphate acyltransferase esterifies an acyl-group to the sn-1 position of sn-glycerol 3-phosphate to form 1-acyl-sn-glycerol 3-phosphate (lysophosphatidic acid or LPA). Third, the enzyme 1-acyl-sn-glycerol-3-phosphate acyltransferase converts LPA into phosphatidic acid (PA or 1,2-diacyl-sn-glycerol 3-phosphate) by esterifying an acyl-group to the sn-2 position of the glycerol backbone. PA is then transferred to the inner mitochondrial membrane to continue cardiolipin synthesis. Fourth, magnesium-dependent phosphatidate cytidylyltransferase catalyzes the conversion of PA into CDP-diacylglycerol. Fifth, CDP-diacylglycerol--glycerol-3-phosphate 3-phosphatidyltransferase synthesizes phosphatidylglycerophosphate (PGP). Sixth, phosphatidylglycerophosphatase and protein-tyrosine phosphatase dephosphorylates PGP to form phosphatidylglycerol (PG). Last, cardiolipin synthase catalyzes the synthesis of cardiolipin by transferring a phosphatidyl group from a second CDP-diacylglycerol to PG. It requires a divalent metal cation cofactor.

Proteins:
Glycerol-3-phosphate dehydrogenase [NAD(+)], cytoplasmic (GPD1, P21695); 1-Acyl-sn-glycerol-3-phosphate acyltransferase epsilon (AGPAT5, Q9NUQ2); Phosphatidate cytidylyltransferase 2 (CDS2, O95674); CDP-diacylglycerol--glycerol-3-phosphate 3-phosphatidyltransferase, mitochondrial (PGS1, Q32NB8); Phosphatidylglycerophosphatase and protein-tyrosine phosphatase 1 (PTPMT1, Q8WUK0); Cardiolipin synthase (CRLS1, Q9UJA2); Glycerol-3-phosphate acyltransferase

Genes in the diagram:
GPAM

Metabolites:
Coenzyme A; Cytidine monophosphate; Cytidine triphosphate; Dihydroxyacetone phosphate; Eicosadienoyl-CoA; Glycerol 3-phosphate; Hydrogen Ion; LysoPA(16:1(9Z)/0:0); NAD; NADH; PA(16:1(9Z)/20:2(11Z,14Z)); PG(16:0/16:0); Phosphate; Pyrophosphate; Water

Reactions among these elements:
1. Dihydroxyacetone phosphate + NADH => Glycerol 3-phosphate + NAD; catalyst: Glycerol-3-phosphate dehydrogenase [NAD(+)], cytoplasmic (GPD1)
2. LysoPA(16:1(9Z)/0:0) + Eicosadienoyl-CoA => Coenzyme A + PA(16:1(9Z)/20:2(11Z,14Z)); catalyst: 1-Acyl-sn-glycerol-3-phosphate acyltransferase epsilon

References:
PMID 16678169, PMID 21173190, PMID 22409430, PMID 16460752, PMID 24549054, PMID 7772607, PMID 14702039, PMID 17974005